One subsystem of SRR9220598.asm1 (Gibbons-Lab/2021_microbiome_course_data), a genome-scale metabolic model of an organism or community that the file does not name: 7 reactions and 2 genes.
The model file names no subsystems; reactions are grouped by the subsystem or pathway that their identifiers have in BiGG, VMH, KEGG or MetaCyc, so a group may be only a fragment of its pathway.

reaction | equation | compartment | EC | gene rule | PMID
Levulinate CoA ligase | 4 Oxopentanoate + ATP + CoA => 4 Oxopentanoyl CoA + AMP + Diphosphate | cytosol | - | k141_45_246 | -
4 Oxopentanoyl CoA 4 dehydrogenase (NAD) | 4 Oxopentanoyl CoA + H+ + NADH => 4 Hydroxypentanoyl CoA + NAD+ | cytosol | - | k141_161_295 | -
4 Hydroxypentanoyl CoA kinase | 4 Hydroxypentanoyl CoA + ATP => 4 Phosphooxypentanoyl CoA + ADP + H+ | cytosol | - | - | -
4 (Phosphooxy pentanoyl CoA mutase | 4 Phosphooxypentanoyl CoA => 3 Pentenoyl CoA + Phosphate | cytosol | - | - | -
4 (Phosphooxy pentanoyl CoA mutase | 3 Pentenoyl CoA <=> 2 Pentenoyl CoA | cytosol | - | - | -
4 (Phosphooxy pentanoyl CoA mutase | 2 Pentenoyl CoA + H2O => 3-Hydroxypentoyl-CoA | cytosol | - | - | -
4 Oxopentanoyl CoA 4 dehydrogenase (NADP) | 4 Oxopentanoyl CoA + H+ + NADPH => 4 Hydroxypentanoyl CoA + NADP+ | cytosol | - | k141_161_295 | -

Genes: k141_161_295, k141_45_246

Subsystem: Alternate Carbon, Levulinate Metabolism